A KEGG organism pathway
Organism: Cellulophaga baltica NN016038 (Prokaryotes > Bacteria > Bacteroidota > Cellulophaga) (part 2 of 2)
Genes are placed on KEGG's reference pathway by orthology. The organism may not use every step.

## Further reactions
Pyruvate <=> Phosphoenolpyruvate. ATP + Pyruvate <=> ADP + Phosphoenolpyruvate (R00200, EC 2.7.1.40). Catalysed by pyruvate kinase: M667_04125.
Pyruvate <=> Acetyl-CoA. Pyruvate + CoA + NAD+ <=> Acetyl-CoA + CO2 + NADH + H+ (R00209, EC 1.2.1.104). Catalysed by pyruvate dehydrogenase E1 component subunit alpha: M667_01665; pyruvate dehydrogenase E1 component subunit beta: M667_08055; dihydrolipoyl dehydrogenase: M667_11300, M667_14840; pyruvate dehydrogenase E2 component (dihydrolipoyllysine-residue acetyltransferase): M667_01660.
Succinate semialdehyde <=> Succinate. Succinate semialdehyde + NAD+ + H2O <=> Succinate + NADH + H+ (R00713, EC 1.2.1.16). Catalysed by succinate-semialdehyde dehydrogenase / glutarate-semialdehyde dehydrogenase: M667_16355, M667_16370, M667_19560.
Succinate semialdehyde <=> Succinate. Succinate semialdehyde + NADP+ + H2O <=> Succinate + NADPH + H+ (R00714, EC 1.2.1.16, 1.2.1.79). Catalysed by succinate-semialdehyde dehydrogenase / glutarate-semialdehyde dehydrogenase: M667_16355, M667_16370, M667_19560.
(S)-3-Hydroxybutanoyl-CoA <=> Acetoacetyl-CoA. (S)-3-Hydroxybutanoyl-CoA + NADP+ <=> Acetoacetyl-CoA + NADPH + H+ (R01976, EC 1.1.1.157). Catalysed by 3-hydroxybutyryl-CoA dehydrogenase: M667_17585.
L-Glutamate <=> L-Glutamine. 2 L-Glutamate + NADP+ <=> L-Glutamine + 2-Oxoglutarate + NADPH + H+ (R00114, EC 1.4.1.13). Catalysed by glutamate synthase (NADPH) large chain: M667_01735; glutamate synthase (NADPH) small chain: gltD.
L-Glutamate <=> 2-Oxoglutarate. L-Glutamate + NAD+ + H2O <=> 2-Oxoglutarate + Ammonia + NADH + H+ (R00243, EC 1.4.1.3). Catalysed by glutamate dehydrogenase (NAD(P)+): M667_02835.
2-Oxoglutarate <=> Succinyl-CoA. 2-Oxoglutarate + CoA + NAD+ <=> Succinyl-CoA + CO2 + NADH + H+ (R08549, EC 1.2.1.105). Catalysed by 2-oxoglutarate dehydrogenase E1 component: M667_07405; dihydrolipoyl dehydrogenase: M667_11300, M667_14840; 2-oxoglutarate dehydrogenase E2 component (dihydrolipoamide succinyltransferase): M667_07410, M667_09465.
L-Glutamate <=> L-Glutamyl-tRNA(Glu). tRNA(Glu) + L-Glutamate + ATP <=> L-Glutamyl-tRNA(Glu) + Diphosphate + AMP (R05578, EC 6.1.1.17). Catalysed by glutamyl-tRNA synthetase: M667_05170.
L-Glutamyl-tRNA(Glu) <=> (S)-4-Amino-5-oxopentanoate. L-Glutamyl-tRNA(Glu) + NADPH + H+ <=> (S)-4-Amino-5-oxopentanoate + tRNA(Glu) + NADP+ (R04109, EC 1.2.1.70). Catalysed by glutamyl-tRNA reductase: M667_05905.
(S)-4-Amino-5-oxopentanoate <=> 5-Aminolevulinate. 5-Aminolevulinate <=> (S)-4-Amino-5-oxopentanoate (R02272, EC 5.4.3.8). Catalysed by glutamate-1-semialdehyde 2,1-aminomutase: M667_01860.
5-Aminolevulinate <=> Porphobilinogen. 2 5-Aminolevulinate <=> Porphobilinogen + 2 H2O (R00036, EC 4.2.1.24). Catalysed by porphobilinogen synthase: M667_05830.
Porphobilinogen <=> Hydroxymethylbilane. 4 Porphobilinogen + H2O <=> Hydroxymethylbilane + 4 Ammonia (R00084, EC 2.5.1.61). Catalysed by hydroxymethylbilane synthase: M667_05900.
Hydroxymethylbilane <=> Uroporphyrinogen III. Hydroxymethylbilane <=> Uroporphyrinogen III + H2O (R03165, EC 4.2.1.75). Catalysed by uroporphyrinogen-III synthase: M667_03020.
Uroporphyrinogen III <=> Precorrin 2. 2 S-Adenosyl-L-methionine + Uroporphyrinogen III <=> 2 S-Adenosyl-L-homocysteine + Precorrin 2 (R03194, EC 2.1.1.107). Catalysed by uroporphyrin-III C-methyltransferase: M667_04590, M667_08150.
3-Phospho-D-glycerate <=> 3-Phosphonooxypyruvate. 3-Phospho-D-glycerate + NAD+ <=> 3-Phosphonooxypyruvate + NADH + H+ (R01513, EC 1.1.1.95). Catalysed by D-3-phosphoglycerate dehydrogenase / 2-oxoglutarate reductase: M667_06790, M667_17370, M667_17955.
D-Glyceraldehyde 3-phosphate <=> 3-Phospho-D-glycerate. D-Glyceraldehyde 3-phosphate + NADP+ + H2O <=> 3-Phospho-D-glycerate + NADPH + H+ (R01058, EC 1.2.1.9). Catalysed by glyceraldehyde-3-phosphate dehydrogenase (NADP+): M667_14970.
D-Fructose 6-phosphate <=> D-Fructose 1,6-bisphosphate. Diphosphate + D-Fructose 6-phosphate <=> Orthophosphate + D-Fructose 1,6-bisphosphate (R00764, EC 2.7.1.90). Catalysed by ATP-dependent phosphofructokinase / diphosphate-dependent phosphofructokinase: M667_17400.
D-Ribose 5-phosphate <=> 5-Phospho-alpha-D-ribose 1-diphosphate. ATP + D-Ribose 5-phosphate <=> AMP + 5-Phospho-alpha-D-ribose 1-diphosphate (R01049, EC 2.7.6.1). Catalysed by ribose-phosphate pyrophosphokinase: M667_06880, M667_16010.
L-Serine <=> O-Acetyl-L-serine. L-Serine + Acetyl-CoA <=> O-Acetyl-L-serine + CoA (R00586, EC 2.3.1.30). Catalysed by serine O-acetyltransferase: M667_17025.
L-Serine <=> 5,10-Methylenetetrahydromethanopterin. L-Serine + 5,6,7,8-Tetrahydromethanopterin <=> 5,10-Methylenetetrahydromethanopterin + Glycine + H2O (R09099, EC 2.1.2.1). Catalysed by glycine hydroxymethyltransferase: glyA.
2-Phospho-D-glycerate <=> 3-Phospho-D-glycerate (R01518, EC 5.4.2.12). Catalysed by 2,3-bisphosphoglycerate-independent phosphoglycerate mutase: M667_08720.
alpha-D-Glucose 6-phosphate <=> beta-D-Fructose 6-phosphate (R02740, EC 5.3.1.9). Catalysed by glucose-6-phosphate isomerase: pgi.
Homogentisate <=> 4-Maleylacetoacetate. Homogentisate + Oxygen <=> 4-Maleylacetoacetate (R02519, EC 1.13.11.5). Catalysed by homogentisate 1,2-dioxygenase: M667_07165.
D-Gluconic acid <=> 6-Phospho-D-gluconate. ATP + D-Gluconic acid <=> ADP + 6-Phospho-D-gluconate (R01737, EC 2.7.1.12). Catalysed by gluconokinase: M667_17610.
2-Dehydro-3-deoxy-D-gluconate <=> (4S)-4,6-Dihydroxy-2,5-dioxohexanoate. 2-Dehydro-3-deoxy-D-gluconate + NAD+ <=> (4S)-4,6-Dihydroxy-2,5-dioxohexanoate + NADH + H+ (R01542, EC 1.1.1.127). Catalysed by 2-dehydro-3-deoxy-D-gluconate 5-dehydrogenase: M667_09895.
L-Aspartate 4-semialdehyde <=> (2S,4S)-4-Hydroxy-2,3,4,5-tetrahydrodipicolinate. L-Aspartate 4-semialdehyde + Pyruvate <=> (2S,4S)-4-Hydroxy-2,3,4,5-tetrahydrodipicolinate + H2O (R10147, EC 4.3.3.7). Catalysed by 4-hydroxy-tetrahydrodipicolinate synthase: M667_17675.
3-Hydroxypimeloyl-CoA <=> 3-Oxopimeloyl-CoA. 3-Hydroxypimeloyl-CoA + NAD+ <=> 3-Oxopimeloyl-CoA + NADH + H+ (R05305, EC 1.1.1.35). Catalysed by 3-hydroxyacyl-CoA dehydrogenase: M667_18280.
3-Oxopimeloyl-CoA <=> Glutaryl-CoA. 3-Oxopimeloyl-CoA + CoA <=> Glutaryl-CoA + Acetyl-CoA (R05586, EC 2.3.1.16). Catalysed by acetyl-CoA acyltransferase: M667_18285.
Ammonia <=> L-Glutamine. ATP + L-Glutamate + Ammonia <=> ADP + Orthophosphate + L-Glutamine (R00253, EC 6.3.1.2). Catalysed by glutamine synthetase: M667_19470, M667_19475.
Acrylic acid <=> Acrylamide. Acrylic acid + Ammonia <=> Acrylamide + H2O (R05551, EC 3.5.1.4). Catalysed by amidase: M667_09510.
3'-Phosphoadenylyl sulfate <=> Adenylyl sulfate. 3'-Phosphoadenylyl sulfate + H2O <=> Adenylyl sulfate + Orthophosphate (R00508, EC 3.1.3.7). Catalysed by bifunctional oligoribonuclease and PAP phosphatase NrnA: M667_10990.
O-Succinyl-L-homoserine + Hydrogen sulfide <=> L-Homocysteine + Succinate (R01288, EC 2.5.1.-). Catalysed by O-succinylhomoserine sulfhydrylase: M667_08110.
Thiosulfate <=> Sulfite. Thiosulfate + Cyanide ion <=> Sulfite + Thiocyanate (R01931, EC 2.8.1.1). Catalysed by thiosulfate/3-mercaptopyruvate sulfurtransferase: M667_19110; thiosulfate sulfurtransferase: M667_01535.
UDP-glucose <=> UDP-glucuronate. UDP-glucose + H2O + 2 NAD+ <=> UDP-glucuronate + 2 NADH + 2 H+ (R00286, EC 1.1.1.22). Catalysed by UDPglucose 6-dehydrogenase: M667_12400.
(R)-Lactate <=> Pyruvate. (R)-Lactate + NAD+ <=> Pyruvate + NADH + H+ (R00704, EC 1.1.1.28). Catalysed by D-lactate dehydrogenase: M667_11720.
Ethanol <=> Acetaldehyde. Ethanol + NADP+ <=> Acetaldehyde + NADPH + H+ (R00746, EC 1.1.1.2). Catalysed by alcohol/geraniol dehydrogenase (NADP+): M667_15805.
D-Fructose 1-phosphate <=> Glycerone phosphate. D-Fructose 1-phosphate <=> Glycerone phosphate + D-Glyceraldehyde (R02568, EC 4.1.2.13). Catalysed by fructose-bisphosphate aldolase, class II: M667_08600.
D-Glucose 1-phosphate <=> alpha-D-Glucose. D-Glucose 1-phosphate + H2O <=> alpha-D-Glucose + Orthophosphate (R00947, EC 3.1.3.10). Catalysed by glucose-1-phosphatase: M667_17750.
alpha-D-Glucose <=> beta-D-Glucose (R01602, EC 5.1.3.3). Catalysed by aldose 1-epimerase: M667_09870, M667_10475.
beta-D-Glucose <=> D-Glucono-1,5-lactone. beta-D-Glucose + NAD+ <=> D-Glucono-1,5-lactone + NADH + H+ (R01520, EC 1.1.1.47). Catalysed by glucose 1-dehydrogenase: M667_06450.
D-Glucono-1,5-lactone <=> D-Gluconic acid. D-Glucono-1,5-lactone + H2O <=> D-Gluconic acid (R01519, EC 3.1.1.17). Catalysed by gluconolactonase: M667_09820.
beta-D-Glucose <=> D-Glucono-1,5-lactone. beta-D-Glucose + NADP+ <=> D-Glucono-1,5-lactone + NADPH + H+ (R01521, EC 1.1.1.47). Catalysed by glucose 1-dehydrogenase: M667_06450.
beta-D-Glucose <=> beta-D-Glucose 6-phosphate. Polyphosphate + beta-D-Glucose <=> Polyphosphate + beta-D-Glucose 6-phosphate (R02187, EC 2.7.1.63). Catalysed by polyphosphate glucokinase: M667_00530.
alpha-D-Glucose <=> alpha-D-Glucose 6-phosphate. Polyphosphate + alpha-D-Glucose <=> Polyphosphate + alpha-D-Glucose 6-phosphate (R02189, EC 2.7.1.63). Catalysed by polyphosphate glucokinase: M667_00530.
D-Glucose 1-phosphate <=> alpha-D-Glucose 6-phosphate (R00959, EC 5.4.2.2). Catalysed by phosphoglucomutase: M667_18220.
D-Glucuronate <=> D-Fructuronate (R01482, EC 5.3.1.12). Catalysed by glucuronate isomerase: M667_19735.
Pyridoxamine <=> Pyridoxal. Pyridoxamine + H2O + Oxygen <=> Pyridoxal + Ammonia + Hydrogen peroxide (R01710, EC 1.4.3.5). Catalysed by pyridoxamine 5'-phosphate oxidase: M667_10365, M667_11430.
Pyridoxine <=> Pyridoxal. Pyridoxine + Oxygen <=> Pyridoxal + Hydrogen peroxide (R01711, EC 1.4.3.5). Catalysed by pyridoxamine 5'-phosphate oxidase: M667_10365, M667_11430.
L-Homoserine <=> O-Phospho-L-homoserine. ATP + L-Homoserine <=> ADP + O-Phospho-L-homoserine (R01771, EC 2.7.1.39). Catalysed by homoserine kinase: M667_11570.
O-Phospho-L-homoserine <=> L-Threonine. O-Phospho-L-homoserine + H2O <=> L-Threonine + Orthophosphate (R01466, EC 4.2.3.1). Catalysed by threonine synthase: M667_11555.
L-Threonine <=> Glycine. L-Threonine <=> Glycine + Acetaldehyde (R00751, EC 4.1.2.48). Catalysed by threonine aldolase: M667_13975.
L-Homoserine <=> L-Aspartate 4-semialdehyde. L-Homoserine + NAD+ <=> L-Aspartate 4-semialdehyde + NADH + H+ (R01773, EC 1.1.1.3). Catalysed by bifunctional aspartokinase / homoserine dehydrogenase 1: M667_08105, M667_11575.
L-Homoserine <=> L-Aspartate 4-semialdehyde. L-Homoserine + NADP+ <=> L-Aspartate 4-semialdehyde + NADPH + H+ (R01775, EC 1.1.1.3). Catalysed by bifunctional aspartokinase / homoserine dehydrogenase 1: M667_08105, M667_11575.
(S)-Lactaldehyde <=> (S)-Lactate. (S)-Lactaldehyde + NAD+ + H2O <=> (S)-Lactate + NADH + H+ (R01446, EC 1.2.1.22). Catalysed by lactaldehyde dehydrogenase / glycolaldehyde dehydrogenase: M667_09885.
epsilon-Caprolactone <=> 6-Hydroxyhexanoic acid. epsilon-Caprolactone + H2O <=> 6-Hydroxyhexanoic acid (R03751, EC 3.1.1.17). Catalysed by gluconolactonase: M667_09820.
LL-2,6-Diaminoheptanedioate <=> meso-2,6-Diaminoheptanedioate (R02735, EC 5.1.1.7). Catalysed by diaminopimelate epimerase: M667_17800.
meso-2,6-Diaminoheptanedioate <=> L-Lysine. meso-2,6-Diaminoheptanedioate <=> L-Lysine + CO2 (R00451, EC 4.1.1.20). Catalysed by diaminopimelate decarboxylase: M667_19100.
D-Allose 6-phosphate <=> D-Allulose 6-phosphate (R09030, EC 5.3.1.6). Catalysed by ribose 5-phosphate isomerase B: M667_05095.
Geraniol <=> Geranial. Geraniol + NADP+ <=> Geranial + NADPH + H+ (R03581, EC 1.1.1.183). Catalysed by alcohol/geraniol dehydrogenase (NADP+): M667_15805.
3-Hydroxy-3-(4-methylpent-3-en-1-yl)glutaryl-CoA <=> 7-Methyl-3-oxo-6-octenoyl-CoA. 3-Hydroxy-3-(4-methylpent-3-en-1-yl)glutaryl-CoA <=> 7-Methyl-3-oxo-6-octenoyl-CoA + Acetate (R08090, EC 4.1.3.4). Catalysed by hydroxymethylglutaryl-CoA lyase: M667_19155.
7-Methyl-3-oxo-6-octenoyl-CoA <=> 5-Methylhex-4-enoyl-CoA + Acetyl-CoA. 7-Methyl-3-oxo-6-octenoyl-CoA + CoA <=> 5-Methylhex-4-enoyl-CoA + Acetyl-CoA (R08091, EC 2.3.1.16). Catalysed by acetyl-CoA acyltransferase: M667_18285.
5-Methyl-3-oxo-4-hexenoyl-CoA <=> 3-Methylcrotonyl-CoA. 5-Methyl-3-oxo-4-hexenoyl-CoA + CoA <=> 3-Methylcrotonyl-CoA + Acetyl-CoA (R08095, EC 2.3.1.16). Catalysed by acetyl-CoA acyltransferase: M667_18285.
O-Phospho-L-serine <=> 3-Phosphonooxypyruvate. O-Phospho-L-serine + 2-Oxoglutarate <=> 3-Phosphonooxypyruvate + L-Glutamate (R04173, EC 2.6.1.52). Catalysed by phosphoserine aminotransferase: M667_17365.
2,3,4,5-Tetrahydrodipicolinate <=> (2S,4S)-4-Hydroxy-2,3,4,5-tetrahydrodipicolinate. 2,3,4,5-Tetrahydrodipicolinate + NAD+ + H2O <=> (2S,4S)-4-Hydroxy-2,3,4,5-tetrahydrodipicolinate + NADH + H+ (R04198, EC 1.17.1.8). Catalysed by 4-hydroxy-tetrahydrodipicolinate reductase: M667_11070.
2,3,4,5-Tetrahydrodipicolinate <=> (2S,4S)-4-Hydroxy-2,3,4,5-tetrahydrodipicolinate. 2,3,4,5-Tetrahydrodipicolinate + NADP+ + H2O <=> (2S,4S)-4-Hydroxy-2,3,4,5-tetrahydrodipicolinate + NADPH + H+ (R04199, EC 1.17.1.8). Catalysed by 4-hydroxy-tetrahydrodipicolinate reductase: M667_11070.
Protoanemonin <=> cis-Acetylacrylate. Protoanemonin + H2O <=> cis-Acetylacrylate (R05510, EC 3.1.1.45). Catalysed by carboxymethylenebutenolidase: M667_05050.
2,3,4,5-Tetrahydrodipicolinate <=> N-Succinyl-2-L-amino-6-oxoheptanedioate. Succinyl-CoA + 2,3,4,5-Tetrahydrodipicolinate + H2O <=> CoA + N-Succinyl-2-L-amino-6-oxoheptanedioate (R04365, EC 2.3.1.117). Catalysed by 2,3,4,5-tetrahydropyridine-2,6-dicarboxylate N-succinyltransferase: M667_18970.
N-Succinyl-LL-2,6-diaminoheptanedioate <=> N-Succinyl-2-L-amino-6-oxoheptanedioate. N-Succinyl-LL-2,6-diaminoheptanedioate + 2-Oxoglutarate <=> N-Succinyl-2-L-amino-6-oxoheptanedioate + L-Glutamate (R04475, EC 2.6.1.17). Catalysed by acetylornithine/N-succinyldiaminopimelate aminotransferase: M667_02640, M667_10870.
cis-4-Carboxymethylenebut-2-en-4-olide <=> 2-Maleylacetate. cis-4-Carboxymethylenebut-2-en-4-olide + H2O <=> 2-Maleylacetate (R03893, EC 3.1.1.45). Catalysed by carboxymethylenebutenolidase: M667_05050.
Chloroacetaldehyde <=> Chloroacetic acid. Chloroacetaldehyde + NAD+ + H2O <=> Chloroacetic acid + NADH + H+ (R05286, EC 1.2.1.3). Catalysed by aldehyde dehydrogenase (NAD+): M667_14935.
Chloroacetic acid <=> Glycolate. Chloroacetic acid + H2O <=> Glycolate + Hydrochloric acid (R05287, EC 3.8.1.2). Catalysed by 2-haloacid dehalogenase: M667_10110, M667_10705.
trans-3-Chloroallyl aldehyde <=> trans-3-Chloroacrylic acid. trans-3-Chloroallyl aldehyde + H2O <=> trans-3-Chloroacrylic acid + 2 H+ (R05237, EC 1.2.1.3). Catalysed by aldehyde dehydrogenase (NAD+): M667_14935.
cis-3-Chloroallyl aldehyde <=> cis-3-Chloroacrylic acid. cis-3-Chloroallyl aldehyde + H2O <=> cis-3-Chloroacrylic acid + 2 H+ (R05238, EC 1.2.1.3). Catalysed by aldehyde dehydrogenase (NAD+): M667_14935.
Benzoylacetyl-CoA <=> Benzoyl-CoA. Benzoylacetyl-CoA + CoA <=> Benzoyl-CoA + Acetyl-CoA (R05506, EC 2.3.1.16). Catalysed by acetyl-CoA acyltransferase: M667_18285.
Phenylpropanoate <=> cis-3-(Carboxy-ethyl)-3,5-cyclo-hexadiene-1,2-diol. Phenylpropanoate + Oxygen + NADH + H+ <=> cis-3-(Carboxy-ethyl)-3,5-cyclo-hexadiene-1,2-diol + NAD+ (R06782, EC 1.14.12.19). Catalysed by 3-phenylpropionate/trans-cinnamate dioxygenase ferredoxin reductase component: M667_11695.
cis-2-Chloro-4-carboxymethylenebut-2-en-1,4-olide <=> 2-Chloromaleylacetate. cis-2-Chloro-4-carboxymethylenebut-2-en-1,4-olide + H2O <=> 2-Chloromaleylacetate (R05511, EC 3.1.1.45). Catalysed by carboxymethylenebutenolidase: M667_05050.
trans-4-Carboxymethylenebut-2-en-4-olide <=> 2-Maleylacetate. trans-4-Carboxymethylenebut-2-en-4-olide + H2O <=> 2-Maleylacetate (R06838, EC 3.1.1.45). Catalysed by carboxymethylenebutenolidase: M667_05050.
D-Mannonate <=> 2-Dehydro-3-deoxy-D-gluconate. D-Mannonate <=> 2-Dehydro-3-deoxy-D-gluconate + H2O (R05606, EC 4.2.1.8). Catalysed by mannonate dehydratase: M667_19730.
2,5-Dichloro-carboxymethylenebut-2-en-4-olide <=> 2,5-Dichloro-4-oxohex-2-enedioate. 2,5-Dichloro-carboxymethylenebut-2-en-4-olide + H2O <=> 2,5-Dichloro-4-oxohex-2-enedioate (R06835, EC 3.1.1.45). Catalysed by carboxymethylenebutenolidase: M667_05050.
2-Phenylacetamide <=> Phenylacetic acid. 2-Phenylacetamide + H2O <=> Phenylacetic acid + Ammonia (R02540, EC 3.5.1.4). Catalysed by amidase: M667_09510.
Phenylacetonitrile <=> Phenylacetic acid. Phenylacetonitrile + 2 H2O <=> Phenylacetic acid + Ammonia (R07855, EC 3.5.5.1). Catalysed by nitrilase: M667_02710.
Benzonitrile <=> Benzoate. Benzonitrile + 2 H2O <=> Benzoate + Ammonia (R05591, EC 3.5.5.1). Catalysed by nitrilase: M667_02710.
Benzamide <=> Benzoate. Benzamide + H2O <=> Benzoate + Ammonia (R05590, EC 3.5.1.4). Catalysed by amidase: M667_09510.
Trinitrotoluene <=> 4-Hydroxylamino-2,6-dinitrotoluene. Trinitrotoluene + 2 NADPH + 2 H+ <=> 4-Hydroxylamino-2,6-dinitrotoluene + 2 NADP+ + H2O (R08014, EC 1.-.-.-). Catalysed by N-ethylmaleimide reductase: M667_15840, M667_16815.
Trinitrotoluene <=> 4-Hydroxylamino-2,6-dinitrotoluene. Trinitrotoluene + 2 NADH + 2 H+ <=> 4-Hydroxylamino-2,6-dinitrotoluene + 2 NAD+ + H2O (R08017, EC 1.-.-.-). Catalysed by N-ethylmaleimide reductase: M667_15840, M667_16815.
Trinitrotoluene <=> 2-Hydroxylamino-4,6-dinitrotoluene. Trinitrotoluene + 2 NADH + 2 H+ <=> 2-Hydroxylamino-4,6-dinitrotoluene + 2 NAD+ + H2O (R08042, EC 1.-.-.-). Catalysed by N-ethylmaleimide reductase: M667_15840, M667_16815.
Nerol <=> cis-Citral. Nerol + NADP+ <=> cis-Citral + NADPH + H+ (R08083, EC 1.1.1.183). Catalysed by alcohol/geraniol dehydrogenase (NADP+): M667_15805.
5-Fluoromuconolactone <=> 2-Maleylacetate. 5-Fluoromuconolactone + H2O <=> 2-Maleylacetate + Hydrofluoric acid (R08120, EC 3.1.1.45). Catalysed by carboxymethylenebutenolidase: M667_05050.
4-Fluoromuconolactone <=> 2-Maleylacetate. 4-Fluoromuconolactone + H2O <=> 2-Maleylacetate + Hydrofluoric acid (R08121, EC 3.1.1.45). Catalysed by carboxymethylenebutenolidase: M667_05050.
L-Fucono-1,5-lactone <=> L-Fuconate. L-Fucono-1,5-lactone + H2O <=> L-Fuconate (R10689, EC 3.1.1.120). Catalysed by L-fucono-1,5-lactonase: M667_00135, M667_09840.
L-Fuconate <=> 2-Dehydro-3-deoxy-L-fuconate. L-Fuconate <=> 2-Dehydro-3-deoxy-L-fuconate + H2O (R03688, EC 4.2.1.68). Catalysed by L-fuconate dehydratase: M667_00120.
2,3,5-Trichlorodienelactone <=> 2,3,5-Trichloromaleylacetate. 2,3,5-Trichlorodienelactone + H2O <=> 2,3,5-Trichloromaleylacetate (R09136, EC 3.1.1.45). Catalysed by carboxymethylenebutenolidase: M667_05050.
3-Chloro-2-methyldienelactone <=> 3-Chloro-2-methylmaleylacetate. 3-Chloro-2-methyldienelactone + H2O <=> 3-Chloro-2-methylmaleylacetate (R09220, EC 3.1.1.45). Catalysed by carboxymethylenebutenolidase: M667_05050.
2-Chloro-5-methyl-cis-dienelactone <=> 2-Chloro-5-methylmaleylacetate. 2-Chloro-5-methyl-cis-dienelactone + H2O <=> 2-Chloro-5-methylmaleylacetate (R09222, EC 3.1.1.45). Catalysed by carboxymethylenebutenolidase: M667_05050.
beta-L-Fucopyranose <=> L-Fucono-1,5-lactone. beta-L-Fucopyranose + NADP+ <=> L-Fucono-1,5-lactone + NADPH + H+ (R13105, EC 1.1.1.435). Catalysed by L-fucose dehydrogenase: M667_00140, M667_09845.
3,24-Dioxocholest-4-en-26-oyl-CoA <=> 3-Oxochol-4-en-24-oyl-CoA. 3,24-Dioxocholest-4-en-26-oyl-CoA + CoA <=> 3-Oxochol-4-en-24-oyl-CoA + Propanoyl-CoA (R13467, EC 2.3.1.16). Catalysed by acetyl-CoA acyltransferase: M667_18285.
3,22-Dioxochol-4-en-24-oyl-CoA <=> 3-Oxopregnene-20-carboxyl-CoA. 3,22-Dioxochol-4-en-24-oyl-CoA + CoA <=> 3-Oxopregnene-20-carboxyl-CoA + Acetyl-CoA (R13471, EC 2.3.1.16). Catalysed by acetyl-CoA acyltransferase: M667_18285.
3-[(3aS,4S,5R,7aS)-5-Hydroxy-7a-methyl-1-oxooctahydro-1H-inden-4-yl]-3-oxopropanoyl-CoA <=> (3aS,4S,5R,7aS)-5-Hydroxy-7a-methyl-1-oxooctahydro-1H-indene-4-carboxyl-CoA + Acetyl-CoA. 3-[(3aS,4S,5R,7aS)-5-Hydroxy-7a-methyl-1-oxooctahydro-1H-inden-4-yl]-3-oxopropanoyl-CoA + CoA <=> (3aS,4S,5R,7aS)-5-Hydroxy-7a-methyl-1-oxooctahydro-1H-indene-4-carboxyl-CoA + Acetyl-CoA (R13479, EC 2.3.1.16). Catalysed by acetyl-CoA acyltransferase: M667_18285.
9-Carboxy-6-methyl-3,7-dioxononanoyl-CoA <=> 7-Carboxy-4-methyl-5-oxoheptanoyl-CoA. 9-Carboxy-6-methyl-3,7-dioxononanoyl-CoA + CoA <=> 7-Carboxy-4-methyl-5-oxoheptanoyl-CoA + Acetyl-CoA (R13483, EC 2.3.1.16). Catalysed by acetyl-CoA acyltransferase: M667_18285.

## Other genes on the map
M667_19765: 5-keto-4-deoxyuronate isomerase [K01815; EC 5.3.1.17]
M667_14575: transporter [K02431; EC 5.1.3.29]
M667_11700: hypothetical protein [K04755]
M667_01170: cupin [K26933; EC 4.2.99.25]
M667_16335: cupin [K26933; EC 4.2.99.25]
M667_17455: cupin [K26933; EC 4.2.99.25]

The pathway described above: Microbial metabolism in diverse environments - Cellulophaga baltica NN016038
KEGG pathway cbal01120

## Modules complete in this genome
Formaldehyde assimilation, ribulose monophosphate pathway (M00345)
Pentose phosphate pathway (Pentose phosphate cycle) (M00004)
Pentose phosphate pathway, oxidative phase, glucose-6P => ribulose-5P (M00006)
Pentose phosphate pathway, non-oxidative phase, fructose-6P => ribose-5P (M00007)
Dissimilatory nitrate reduction, nitrate => ammonia (M00530)
Galacturonate degradation, bacteria, galacturonate => pyruvate + glyceraldehyde-3P (M00631)
Phosphate acetyltransferase-acetate kinase pathway, acetyl-CoA => acetate (M00579)
Pentose phosphate pathway, archaea, fructose-6P => ribose-5P (M00580)
CAM (Crassulacean acid metabolism), dark (M00168)

## Related pathways
Glycolysis / Gluconeogenesis; Citrate cycle (TCA cycle); Pentose phosphate pathway; Fructose and mannose metabolism; Ascorbate and aldarate metabolism; Purine metabolism; Glycine, serine and threonine metabolism; Lysine biosynthesis; Lysine degradation; Tyrosine metabolism; Phenylalanine metabolism; Chlorocyclohexane and chlorobenzene degradation; Benzoate degradation; Fluorobenzoate degradation; Inositol phosphate metabolism; Pyruvate metabolism; Toluene degradation; Chloroalkane and chloroalkene degradation; Aminobenzoate degradation; Glyoxylate and dicarboxylate metabolism; Nitrotoluene degradation; Styrene degradation; Methane metabolism; Carbon fixation by Calvin cycle; Other carbon fixation pathways; Vitamin B6 metabolism; Nicotinate and nicotinamide metabolism; Pinene, camphor and geraniol degradation; Nitrogen metabolism; Sulfur metabolism
